superpathway of chorismate metabolism in an organism or community that the file does not name
Subsystem of Oleispira_sp_MAG_04_testmultiplegenomes (TheMEMOLab/SalmonMicrobialGenomeAtlas_SMGA), a genome-scale metabolic model of an organism or community that the file does not name. It holds 5 reactions and 4 genes.
The model file names no subsystems; reactions are grouped by the subsystem or pathway that their identifiers have in BiGG, VMH, KEGG or MetaCyc, so a group may be only a fragment of its pathway.

reaction | equation | compartment | EC | gene rule | PMID
R_rxn00299: GTP 7 8 8 9 dihydrolase | H2O + GTP => H+ + Formate + 2-Amino-4-hydroxy-6-(erythro-1,2,3-trihydroxypropyl)dihydropteridine triphosphate | cytosol | 3.5.4.16 | Oleispira_sp._MAG_04__testmultiplegenomes.RAST.CDS.1785 | -
R_rxn08333: 1 4 dihydroxy 2 naphthoate octaprenyltransferase | 1,4-Dihydroxy-2-naphthoate + All-trans-Octaprenyl diphosphate => Diphosphate + CO2 + 2-Demethylmenaquinol 8 | cytosol | 2.5.1.74 | Oleispira_sp._MAG_04__testmultiplegenomes.RAST.CDS.440 | -
R_rxn08130: ADOMET DMK METHYLTRANSFER RXNc | S-Adenosyl-L-methionine + 2-Demethylmenaquinol 8 => H+ + S-Adenosyl-L-homocysteine + Menaquinol 8 | cytosol | 2.1.1.163 | unknown gene | -
R_rxn08353: 5 demethylubiquinone 8 methyltransferase | S-Adenosyl-L-methionine + 2-Octaprenyl-3-methyl-5-hydroxy-6-methoxy-1,4-benzoquinol <=> H+ + S-Adenosyl-L-homocysteine + Ubiquinol-8 | cytosol | 2.1.1.64 | Oleispira_sp._MAG_04__testmultiplegenomes.RAST.CDS.2228 | -
R_rxn09039: 2 OCTAPRENYL METHOXY BENZOQ METH RXNc | S-Adenosyl-L-methionine + 2-Octaprenyl-6-methoxy-1,4-benzoquinol <=> H+ + S-Adenosyl-L-homocysteine + 2-Octaprenyl-3-methyl-6-methoxy- 1,4-benzoquinol | cytosol | 2.1.1.201 | Oleispira_sp._MAG_04__testmultiplegenomes.RAST.CDS.3882 | -

Genes: Oleispira_sp._MAG_04__testmultiplegenomes.RAST.CDS.1785, Oleispira_sp._MAG_04__testmultiplegenomes.RAST.CDS.440, Oleispira_sp._MAG_04__testmultiplegenomes.RAST.CDS.2228, Oleispira_sp._MAG_04__testmultiplegenomes.RAST.CDS.3882